Valine, leucine and isoleucine biosynthesis - Bifidobacterium longum subsp. longum JDM301
KEGG pathway bll00290
Organism: Bifidobacterium longum subsp. longum JDM301 (Prokaryotes > Bacteria > Actinomycetota > Bifidobacterium)
The steps and any description are KEGG's general ones. This genome's genes are matched to them by orthology.
Class: Metabolism > Amino acid metabolism

[Valine/isoleucine biosynthesis, pyruvate => valine / 2-oxobutanoate => isoleucine (module M00019, complete in this genome)]
(1) Pyruvate => (S)-2-Acetolactate. (S)-2-Acetolactate + CO2 <=> 2 Pyruvate (R00226, EC 2.2.1.6). Catalysed by acetolactate synthase I/II/III large subunit: BLJ_0374; acetolactate synthase I/III small subunit: ilvH (BLJ_0373).
(2) (S)-2-Acetolactate <=> 3-Hydroxy-3-methyl-2-oxobutanoic acid (R05071, EC 1.1.1.86). Catalysed by ketol-acid reductoisomerase: BLJ_0103, BLJ_0105, BLJ_0120.
(3) 3-Hydroxy-3-methyl-2-oxobutanoic acid <=> (R)-2,3-Dihydroxy-3-methylbutanoate. (R)-2,3-Dihydroxy-3-methylbutanoate + NADP+ <=> 3-Hydroxy-3-methyl-2-oxobutanoic acid + NADPH + H+ (R04440, EC 1.1.1.86). Catalysed by ketol-acid reductoisomerase: BLJ_0103, BLJ_0105, BLJ_0120.
  Alternative to steps 2-3: (S)-2-Acetolactate => (R)-2,3-Dihydroxy-3-methylbutanoate. (R)-2,3-Dihydroxy-3-methylbutanoate + NADP+ <=> (S)-2-Acetolactate + NADPH + H+ (R04439, EC 1.1.1.86). Catalysed by ketol-acid reductoisomerase: BLJ_0103, BLJ_0105, BLJ_0120.
(4) (R)-2,3-Dihydroxy-3-methylbutanoate => 3-Methyl-2-oxobutanoic acid. (R)-2,3-Dihydroxy-3-methylbutanoate <=> 3-Methyl-2-oxobutanoic acid + H2O (R04441, EC 4.2.1.9). Catalysed by dihydroxy-acid dehydratase: BLJ_1504.
(5) 3-Methyl-2-oxobutanoic acid => L-Valine. L-Valine + 2-Oxoglutarate <=> 3-Methyl-2-oxobutanoic acid + L-Glutamate (R01214, EC 2.6.1.42). Catalysed by branched-chain amino acid aminotransferase: BLJ_0899.
(6) New starting compound: 2-Oxobutanoate => (S)-2-Aceto-2-hydroxybutanoate. Pyruvate + 2-Oxobutanoate <=> (S)-2-Aceto-2-hydroxybutanoate + CO2 (R08648, EC 2.2.1.6). Catalysed by acetolactate synthase I/II/III large subunit: BLJ_0374; acetolactate synthase I/III small subunit: ilvH.
(7) (S)-2-Aceto-2-hydroxybutanoate <=> (R)-3-Hydroxy-3-methyl-2-oxopentanoate (R05069, EC 1.1.1.86). Catalysed by ketol-acid reductoisomerase: BLJ_0103, BLJ_0105, BLJ_0120.
(8) (R)-3-Hydroxy-3-methyl-2-oxopentanoate <=> (R)-2,3-Dihydroxy-3-methylpentanoate. (R)-2,3-Dihydroxy-3-methylpentanoate + NADP+ <=> (R)-3-Hydroxy-3-methyl-2-oxopentanoate + NADPH + H+ (R05068, EC 1.1.1.86). Catalysed by ketol-acid reductoisomerase: BLJ_0103, BLJ_0105, BLJ_0120.
(9) (R)-2,3-Dihydroxy-3-methylpentanoate => (S)-3-Methyl-2-oxopentanoic acid. (R)-2,3-Dihydroxy-3-methylpentanoate <=> (S)-3-Methyl-2-oxopentanoic acid + H2O (R05070, EC 4.2.1.9). Catalysed by dihydroxy-acid dehydratase: BLJ_1504.
(10) (S)-3-Methyl-2-oxopentanoic acid => L-Isoleucine. L-Isoleucine + 2-Oxoglutarate <=> (S)-3-Methyl-2-oxopentanoic acid + L-Glutamate (R02199, EC 2.6.1.42). Catalysed by branched-chain amino acid aminotransferase: BLJ_0899.

[Leucine biosynthesis, 2-oxoisovalerate => 2-oxoisocaproate (module M00432, complete in this genome)]
(1) 3-Methyl-2-oxobutanoic acid + Acetyl-CoA => alpha-Isopropylmalate. alpha-Isopropylmalate + CoA <=> Acetyl-CoA + 3-Methyl-2-oxobutanoic acid + H2O (R01213, EC 2.3.3.13). Catalysed by 2-isopropylmalate synthase: BLJ_0152.
(2) alpha-Isopropylmalate <=> (2R,3S)-3-Isopropylmalate. alpha-Isopropylmalate <=> 2-Isopropylmaleate + H2O (R03968, EC 4.2.1.33). Catalysed by 3-isopropylmalate/(R)-2-methylmalate dehydratase large subunit: BLJ_1851; 3-isopropylmalate/(R)-2-methylmalate dehydratase small subunit: leuD (BLJ_1850). Then: (2R,3S)-3-Isopropylmalate <=> 2-Isopropylmaleate + H2O (R04001, EC 4.2.1.33). Catalysed by 3-isopropylmalate/(R)-2-methylmalate dehydratase large subunit: BLJ_1851; 3-isopropylmalate/(R)-2-methylmalate dehydratase small subunit: leuD.
(3) (2R,3S)-3-Isopropylmalate => 4-Methyl-2-oxopentanoate. (2R,3S)-3-Isopropylmalate + NAD+ <=> (2S)-2-Isopropyl-3-oxosuccinate + NADH + H+ (R04426, EC 1.1.1.85). Catalysed by 3-isopropylmalate dehydrogenase: BLJ_0446. Then: 4-Methyl-2-oxopentanoate + CO2 <=> (2S)-2-Isopropyl-3-oxosuccinate (R01652). Non-enzymatic.

[Isoleucine biosynthesis, pyruvate => 2-oxobutanoate (module M00535, partly present)]
(1) Pyruvate => (R)-2-Methylmalate. Reaction R07399. No gene is listed for this step.
(2) (R)-2-Methylmalate => 2-Methylmaleate. (R)-2-Methylmalate <=> 2-Methylmaleate + H2O (R03896, EC 4.2.1.35). Catalysed by 3-isopropylmalate/(R)-2-methylmalate dehydratase large subunit: BLJ_1851; 3-isopropylmalate/(R)-2-methylmalate dehydratase small subunit: leuD.
(3) 2-Methylmaleate => D-erythro-3-Methylmalate. 2-Methylmaleate + H2O <=> D-erythro-3-Methylmalate (R03898, EC 4.2.1.35). Catalysed by 3-isopropylmalate/(R)-2-methylmalate dehydratase large subunit: BLJ_1851; 3-isopropylmalate/(R)-2-methylmalate dehydratase small subunit: leuD.
(4) D-erythro-3-Methylmalate => 2-Oxobutanoate. 2-Oxobutanoate + CO2 + NADH + H+ <=> D-erythro-3-Methylmalate + NAD+ (R00994, EC 1.1.1.85). Catalysed by 3-isopropylmalate dehydrogenase: BLJ_0446.

[Further reactions]
  L-Threonine => 2-Oxobutanoate. L-Threonine <=> 2-Oxobutanoate + Ammonia (R00996, EC 4.3.1.19). Catalysed by threonine dehydratase: BLJ_1988.
  3-Methyl-2-oxobutanoic acid <=> L-Valine. L-Valine + Pyruvate <=> 3-Methyl-2-oxobutanoic acid + L-Alanine (R01215, EC 2.6.1.66). Catalysed by alanine-synthesizing transaminase: BLJ_1063.
  L-Leucine <=> 4-Methyl-2-oxopentanoate. L-Leucine + 2-Oxoglutarate <=> 4-Methyl-2-oxopentanoate + L-Glutamate (R01090, EC 2.6.1.42). Catalysed by branched-chain amino acid aminotransferase: BLJ_0899.

[Modules complete in this genome]
  Valine/isoleucine biosynthesis, pyruvate => valine / 2-oxobutanoate => isoleucine (M00019)
  Isoleucine biosynthesis, threonine => 2-oxobutanoate => isoleucine (M00570)
  Leucine biosynthesis, 2-oxoisovalerate => 2-oxoisocaproate (M00432)
